Path2Models BMID000000141484: Reactions with no subsystem (part 1 of 4)
Organism: Sulfolobus acidocaldarius (strain ATCC 33909 / DSM 639 / JCM 8929 / NBRC 15157 / NCIMB 11770)
458 reactions and 313 genes.

1. Coenzyme B:coenzyme M:methanophenazine oxidoreductase, EC 1.8.98.1
   coenzyme M + Coenzyme B ⇌ CoM-S-S-CoB(4-)  (intracellular)
   Genes: SACI_RS01590 [Saci_0325] or SACI_RS01610 [Saci_0329] or SACI_RS01595 [Saci_0326] or SACI_RS01635 [Saci_0334] or SACI_RS01605 [Saci_0328]

2. MNXR8196_i, EC 1.8.98.1
   methanophenazine + coenzyme M + coenzyme B(3-) ⇌ CoM-S-S-CoB(4-) + dihydromethanophenazine  (intracellular)
   Genes: MetaCyc_GH9J_323_MONOMER or MetaCyc_GH9J_326_MONOMER

3. citrate hydroxymutase, EC 4.2.1.3
   isocitrate(3-) ⇌ citrate  (intracellular)
   Genes: acnA [Saci_1214]

4. citrate oxaloacetate-lyase (forming acetate from the pro-S carboxymethyl group of citrate), EC 4.1.3.6
   citrate ⇌ acetate + oxaloacetate  (intracellular)
   Genes: SACI_RS01525 [Saci_0312] or gltA [Saci_0243]

5. O3-acetyl-L-serine:thiosulfate 2-amino-2-carboxyethyltransferase (reducing, L-cysteine-forming), EC 2.5.1.47, 2.5.1.49, 4.2.99.8
   H(+) + thioredoxin + trioxidosulfanidosulfate(1-) + O-acetyl-L-serine zwitterion ⇌ thioredoxin disulfide + acetate + L-cysteine zwitterion + HSO(3)(-)  (intracellular)
   Genes: SACI_RS07045 [Saci_1475]

6. MNXR61934_i, EC 3.1.1.6
   H2O + 13-[O(2')-β-D-glucopyranosyl-β-D-glucopyranosyloxy]docosanoate O(6'')-acetate ⇌ H(+) + acetate + 13-[O(2')-β-D-glucopyranosyl-β-D-glucopyranosyloxy]docosanoate  (intracellular)
   Genes: MetaCyc_GH9J_1097_MONOMER

7. RXN-13889
   a sophorosyloxyfatty acid 6',6''-diacetate: + H2O ⇌ a sophorosyloxyfatty acid O(6'')-acetate: + acetate + H(+)  (intracellular)
   Genes: MetaCyc_GH9J_1097_MONOMER

8. MNXR61935_i, EC 3.1.1.6
   H2O + 13-sophorosyloxydocosanoate 6',6''-diacetate ⇌ H(+) + acetate + 13-[O(2')-β-D-glucopyranosyl-β-D-glucopyranosyloxy]docosanoate O(6'')-acetate  (intracellular)

9. RXN-13890
   a sophorosyloxyfatty acid O(6'')-acetate: + H2O ⇌ a sophorosyloxyfatty acid: + acetate + H(+)  (intracellular)
   Genes: MetaCyc_GH9J_1097_MONOMER

10. Acetic-ester acetylhydrolase, EC 3.1.1.6
   H2O + acetyl ester ⇌ H(+) + acetate + a primary alcohol  (intracellular)
   Genes: MetaCyc_GH9J_1097_MONOMER

11. MNXR61450_i, EC 1.11.1.15
   [protein]-disulfide + H2O + a primary alcohol ⇌ alkyl hydroperoxide + 2 peptidyl-cysteine  (intracellular)
   Genes: MetaCyc_GH9J_1106_MONOMER

12. MNXR63926_i, EC 1.11.1.15
   thioredoxin + alkyl hydroperoxide ⇌ thioredoxin disulfide + H2O + a primary alcohol  (intracellular)
   Genes: MetaCyc_GH9J_1106_MONOMER

13. Glycerophosphodiester glycerophosphohydrolase, EC 3.1.4.46
   H2O + glycerol 1-phosphodiester ⇌ H(+) + sn-glycerol 3-phosphate(2-) + a primary alcohol  (intracellular)
   Genes: MetaCyc_GH9J_2123_MONOMER

14. alkane,reduced-flavoprotein:oxygen oxidoreductase (RH-hydroxylating), EC 1.14.14.1
   H2O + an oxidized flavoprotein + a primary alcohol ⇌ a reduced flavoprotein + A + dioxygen  (intracellular)
   Genes: MetaCyc_GH9J_2041_MONOMER

15. MNXR23047_i, EC 1.2.3.1
   H2O + dioxygen + acetaldehyde ⇌ H(+) + hydrogen peroxide + acetate  (intracellular)
   Genes: MetaCyc_GH9J_1004_MONOMER

16. O-acetyl-L-homoserine:methanethiol 3-amino-3-carboxypropyltransferase, EC 2.5.1.49, 4.2.99.10
   H(+) + acetate + L-methionine zwitterion ⇌ methanethiol + O-acetyl-L-homoserine zwitterion  (intracellular)
   Genes: MetaCyc_GH9J_814_MONOMER

17. O3-Acetyl-L-serine acetate-lyase (adding hydrogen sulfide), EC 2.5.1.47
   2 H(+) + acetate + L-selenocysteine zwitterion ⇌ H(+) + O-acetyl-L-serine zwitterion + hydrogen selenide  (intracellular)
   Genes: MetaCyc_GH9J_1450_MONOMER

18. MNXR58194_i, EC 2.8.3.12
   3 H(+) + acetate + 2-Hydroxyglutaryl-CoA ⇌ 4 H(+) + acetyl-CoA(4-) + (R)-2-hydroxyglutarate  (intracellular)
   Genes: MetaCyc_GH9J_364_MONOMER or MetaCyc_GH9J_365_MONOMER

19. Acetyl-CoA:carbon-dioxide ligase (ADP-forming), EC 6.4.1.2
   acetyl-CoA(4-) + Carboxybiotin-carboxyl-carrier protein ⇌ malonyl-CoA(5-) + Holo-[carboxylase]  (intracellular)
   Genes: SACI_RS01265 [Saci_0260] or SACI_RS01270 [Saci_0261] or SACI_RS01275 [Saci_0262]

20. biotin-carboxyl-carrier-protein:carbon-dioxide ligase (ADP-forming), EC 6.3.4.14
   ATP + bicarbonate + Holo-[carboxylase] ⇌ Carboxybiotin-carboxyl-carrier protein + ADP + phosphate  (intracellular)
   Genes: SACI_RS01265 [Saci_0260] or SACI_RS01270 [Saci_0261] or SACI_RS01275 [Saci_0262]

21. Tetrahydrosarcinapterin + Acetyl-CoA <=> 5-Methyl-H4SPT + CoA + CO, EC 2.3.1.-
   5,6,7,8-tetrahydrosarcinapterin + acetyl-CoA(4-) ⇌ 5-methyltetrahydrosarcinapterin(4-) + CoA + carbon monoxide(1+)  (intracellular)
   Genes: cutB [Saci_0916] or cutC [Saci_0917] or cutB [Saci_2269] or cutC [Saci_2270] or cutA [Saci_2271]

22. pyruvate:NAD+ 2-oxidoreductase (CoA-acetylating), EC 1.2.1.-, 1.2.1.51, 1.2.4.1, 1.8.1.4, 2.3.1.12
   CoA + pyruvate + NAD(+) ⇌ NADH(2-) + CO(2) + acetyl-CoA(4-)  (intracellular)
   Genes: SACI_RS00645 [Saci_0136] or SACI_RS01655 [Saci_0338] or SACI_RS05190 [Saci_1088] or SACI_RS10880 [Saci_2250] or SACI_RS10885 [Saci_2251] or SACI_RS10890 [Saci_2252] or porB [Saci_2253] or MetaCyc_GH9J_1902_MONOMER

23. MNXR61851_i, EC 2.3.1.9
   CoA + acetoacetyl-CoA ⇌ 2 acetyl-CoA(4-)  (intracellular)
   Genes: MetaCyc_GH9J_1728_MONOMER or MetaCyc_GH9J_1935_MONOMER or MetaCyc_GH9J_948_MONOMER or MetaCyc_GH9J_1095_MONOMER or MetaCyc_GH9J_1102_MONOMER or MetaCyc_GH9J_1339_MONOMER or MetaCyc_GH9J_2165_MONOMER or MetaCyc_GH9J_2188_MONOMER or MetaCyc_GH9J_2189_MONOMER or MetaCyc_GH9J_2244_MONOMER

24. MNXR62028_i, EC 2.3.1.9
   CoA + 2-methylacetoacetyl-CoA(4-) ⇌ acetyl-CoA(4-) + propanoyl-CoA  (intracellular)
   Genes: MetaCyc_GH9J_1728_MONOMER or MetaCyc_GH9J_1935_MONOMER or MetaCyc_GH9J_948_MONOMER or MetaCyc_GH9J_1095_MONOMER or MetaCyc_GH9J_1102_MONOMER or MetaCyc_GH9J_1339_MONOMER or MetaCyc_GH9J_2165_MONOMER or MetaCyc_GH9J_2188_MONOMER or MetaCyc_GH9J_2189_MONOMER or MetaCyc_GH9J_2244_MONOMER

25. MNXR62625_i, EC 2.3.1.9
   CoA + β-ketovaleryl-CoA ⇌ acetyl-CoA(4-) + propanoyl-CoA  (intracellular)
   Genes: MetaCyc_GH9J_1728_MONOMER or MetaCyc_GH9J_1935_MONOMER or MetaCyc_GH9J_948_MONOMER or MetaCyc_GH9J_1095_MONOMER or MetaCyc_GH9J_1102_MONOMER or MetaCyc_GH9J_1339_MONOMER or MetaCyc_GH9J_2165_MONOMER or MetaCyc_GH9J_2188_MONOMER or MetaCyc_GH9J_2189_MONOMER or MetaCyc_GH9J_2244_MONOMER

26. MNXR63690_i, EC 1.3.1.84
   H(+) + NADPH + acryloyl-CoA(4-) ⇌ NADP(+) + propanoyl-CoA  (intracellular)

27. MNXR62080_i, EC 6.4.1.3
   H(+) + ADP + phosphate + (S)-methylmalonyl-CoA ⇌ ATP + bicarbonate + propanoyl-CoA  (intracellular)
   Genes: MetaCyc_GH9J_260_MONOMER

28. MNXR6776_i, EC 4.1.1.31
   oxaloacetate + phosphate ⇌ bicarbonate + phosphoenolpyruvate  (intracellular)
   Genes: MetaCyc_GH9J_59_MONOMER

29. MNXR61852_i, EC 6.4.1.2
   H(+) + ADP + phosphate + malonyl-CoA ⇌ acetyl-CoA(4-) + ATP + bicarbonate  (intracellular)

30. R07641, EC 6.3.4.16, 6.3.5.5
   2 H(+) + carbamoyl phosphate(2-) + 2 ADP + phosphate ⇌ NH4(+) + 2 ATP + bicarbonate  (intracellular)
   Genes: MetaCyc_GH9J_1590_MONOMER or MetaCyc_GH9J_1591_MONOMER

31. MNXR24226_i
   H(+) + NH4(+) ⇌ NH4(+)  (intracellular)

32. RCH2NH2:oxygen oxidoreductase(deaminating)(flavin-containing), EC 1.4.3.10, 1.4.3.12, 1.4.3.21, 1.4.3.22, 1.4.3.4, 1.4.3.5, 1.4.3.8
   H2O + dioxygen + an alkylamine ⇌ H(+) + NH4(+) + hydrogen peroxide + aldehyde  (intracellular)
   Genes: MetaCyc_GH9J_2138_MONOMER

33. Aldehyde:oxygen oxidoreductase, EC 1.2.3.1
   H2O + aldehyde + dioxygen ⇌ H(+) + hydrogen peroxide + fatty acid anion  (intracellular)
   Genes: MetaCyc_GH9J_1004_MONOMER

34. MNXR61866_i, EC 2.5.1.26
   fatty acid anion + 1-alkyl-glycerone 3-phosphate ⇌ 1-acylglycerone 3-phosphate + fatty alcohol  (intracellular)
   Genes: MetaCyc_GH9J_1165_MONOMER or MetaCyc_GH9J_1854_MONOMER

35. aldehyde:NADP+ oxidoreductase, EC 1.2.1.4, 1.2.1.5
   H2O + aldehyde + NADP(+) ⇌ 2 H(+) + NADPH + fatty acid anion  (intracellular)
   Genes: MetaCyc_GH9J_1826_MONOMER or MetaCyc_GH9J_165_MONOMER or MetaCyc_GH9J_1080_MONOMER or MetaCyc_GH9J_1707_MONOMER or MetaCyc_GH9J_1905_MONOMER

36. MNXR63220_i, EC 1.2.1.3
   H2O + fatty aldehyde + NAD(+) ⇌ H(+) + NADH(2-) + fatty acid anion  (intracellular)
   Genes: MetaCyc_GH9J_1669_MONOMER

37. Acyl phosphate phosphohydrolase, EC 3.6.1.7
   H(+) + fatty acid anion + phosphate ⇌ acyl monophosphate + H2O  (intracellular)
   Genes: MetaCyc_GH9J_1398_MONOMER

38. 2-Propyn-1-al:NAD+ oxidoreductase, EC 1.2.1.3
   H2O + prop-2-ynal + NAD(+) ⇌ 2 H(+) + NADH(2-) + propynoate  (intracellular)
   Genes: SACI_RS08120 [Saci_1700] or SACI_RS08920 [Saci_1857] or SACI_RS09350 [Saci_1938]

39. 2-Oxoglutarate dehydrogenase complex, EC 1.2.1.52, 1.2.4.2, 1.8.1.4, 2.3.1.61
   CoA + 2-oxoglutarate + NAD(+) ⇌ NADH(2-) + CO(2) + succinyl-CoA(5-)  (intracellular)
   Genes: SACI_RS00645 [Saci_0136] or SACI_RS01005 [Saci_0208] or SACI_RS01010 [Saci_0209] or SACI_RS01655 [Saci_0338] or SACI_RS11160 [Saci_2306] or SACI_RS11165 [Saci_2307]

40. 2-oxoglutarate:[dihydrolipoyllysine-residue succinyltransferase]-lipoyllysine 2-oxidoreductase (decarboxylating, acceptor-succinylating), EC 1.2.4.2
   2 H(+) + 2-oxoglutarate + Enzyme N6-(lipoyl)lysine ⇌ CO(2) + [Dihydrolipoyllysine-residue succinyltransferase] S-succinyldihydrolipoyllysine  (intracellular)
   Genes: SACI_RS00645 [Saci_0136] or SACI_RS01005 [Saci_0208] or SACI_RS01010 [Saci_0209] or SACI_RS01655 [Saci_0338] or SACI_RS11160 [Saci_2306] or SACI_RS11165 [Saci_2307]

41. R09094
   H(+) + formate ⇌ CO(2) + H2  (intracellular)
   Genes: fdhF [Saci_0320]

42. RXN-13158.c, EC 1.1.1.85
   NAD(+) + (2R,3S)-3-isopropylmalate(2-) ⇌ NADH(2-) + CO(2) + 4-methyl-2-oxopentanoate  (intracellular)
   Genes: SACI_RS02850 [Saci_0600] or MetaCyc_GH9J_592_MONOMER

43. MNXR63289_i
   H(+) + 2-acetyllactate + an oxidized electron acceptor ⇌ CO(2) + butane-2,3-dione + AH2  (intracellular)

44. succinate:acceptor oxidoreductase, EC 1.3.99.1
   AH2 + fumarate(2-) ⇌ succinate(2-) + an oxidized electron acceptor  (intracellular)
   Genes: SACI_RS11825 [Saci_0980] or SACI_RS11830 [Saci_0981] or SACI_RS04690 [Saci_0982] or MetaCyc_GH9J_964_MONOMER or MetaCyc_GH9J_965_MONOMER or MetaCyc_GH9J_966_MONOMER

45. formate:acceptor oxidoreductase, EC 1.1.99.33
   H(+) + formate + an oxidized electron acceptor ⇌ CO(2) + AH2  (intracellular)
   Genes: MetaCyc_GH9J_316_MONOMER

46. NADH:acceptor oxidoreductase, EC 1.6.99.3, 1.6.99.5
   H(+) + NADH(2-) + an oxidized electron acceptor ⇌ AH2 + NAD(+)  (intracellular)
   Genes: MetaCyc_GH9J_248_MONOMER

47. MNXR58298_i, EC 1.2.99.2
   H2O + carbon monoxide + an oxidized electron acceptor ⇌ CO(2) + AH2  (intracellular)
   Genes: MetaCyc_GH9J_993_MONOMER or MetaCyc_GH9J_902_MONOMER or MetaCyc_GH9J_903_MONOMER or MetaCyc_GH9J_1711_MONOMER or MetaCyc_GH9J_1807_MONOMER or MetaCyc_GH9J_2077_MONOMER or MetaCyc_GH9J_2202_MONOMER or MetaCyc_GH9J_2203_MONOMER or MetaCyc_GH9J_2225_MONOMER or MetaCyc_GH9J_2226_MONOMER or MetaCyc_GH9J_2227_MONOMER

48. AMP,sulfite:acceptor oxidoreductase (adenosine-5'-phosphosulfate-forming), EC 1.8.99.2
   2 H(+) + AMP + HSO(3)(-) + an oxidized electron acceptor ⇌ AH2 + adenosine 5'-phosphosulfate  (intracellular)

49. MNXR63485_i, EC 1.97.1.3
   AH2 + poly(sulfide) macromolecule ⇌ poly(sulfide) macromolecule + hydrogen sulfide + an oxidized electron acceptor  (intracellular)
   Genes: MetaCyc_GH9J_2069_MONOMER

50. MNXR37787_i
   H(+) + poly(sulfide) macromolecule ⇌ elemental sulfur + hydrogen sulfide  (intracellular)

51. MNXR24790_i
   elemental sulfur + glutathione ⇌ S-sulfanylglutathionate(1-)  (intracellular)

52. MNXR37333_i
   2 H(+) + 2 S-sulfanylglutathionate(1-) ⇌ bisorganyltrisulfane + hydrogen sulfide  (intracellular)

53. MNXR63990_i, EC 2.8.1.8
   2 5'-deoxyadenosine + 2 L-methionine zwitterion + a [lipoyl-carrier protein] N6-lipoyl-L-lysine ⇌ 2 S-adenosyl-L-methionine + a [lipoyl-carrier protein] N6-octanoyl-L-lysine + 2 hydrogen sulfide  (intracellular)
   Genes: MetaCyc_GH9J_307_MONOMER

54. MNXR62590_i
   H(+) + N2-dimethylguanine10 in tRNA + S-adenosyl-L-homocysteine ⇌ S-adenosyl-L-methionine + an N2-methylguanine10 in tRNA  (intracellular)
   Genes: MetaCyc_GH9J_1321_MONOMER

55. MNXR57538_i, EC 2.1.1.214
   H(+) + S-adenosyl-L-homocysteine + an N2-methylguanine10 in tRNA ⇌ S-adenosyl-L-methionine + a guanine10 in tRNA  (intracellular)

56. MNXR57535_i, EC 2.1.1.213
   2 H(+) + N2-dimethylguanine10 in tRNA + 2 S-adenosyl-L-homocysteine ⇌ 2 S-adenosyl-L-methionine + a guanine10 in tRNA  (intracellular)
   Genes: MetaCyc_GH9J_1321_MONOMER

57. MNXR9218_i, EC 2.1.1.195
   2 H(+) + S-adenosyl-L-homocysteine + cobalt-precorrin-6A ⇌ S-adenosyl-L-methionine + cobalt-precorrin-5B  (intracellular)
   Genes: MetaCyc_GH9J_395_MONOMER

58. MNXR6043_i, EC 2.1.1.107
   S-adenosyl-L-homocysteine + precorrin-2(7-) ⇌ S-adenosyl-L-methionine + precorrin-1(8-)  (intracellular)
   Genes: MetaCyc_GH9J_900_MONOMER or MetaCyc_GH9J_2156_MONOMER

59. S-adenosyl-L-methionine:uroporphyrinogen-III C-methyltransferase, EC 2.1.1.107
   H(+) + S-adenosyl-L-homocysteine + precorrin-1(8-) ⇌ S-adenosyl-L-methionine + uroporphyrinogen III(8-)  (intracellular)
   Genes: MetaCyc_GH9J_900_MONOMER or MetaCyc_GH9J_2156_MONOMER

60. MNXR21426_i, EC 2.1.1.98
   H(+) + S-adenosyl-L-homocysteine + 2-[3-carboxy-3-(dimethylammonio)propyl]-L-histidine in eEF-2 ⇌ S-adenosyl-L-methionine + 2-[3-carboxy-3-(methylammonio)propyl]-L-histidine in eEF-2  (intracellular)
   Genes: MetaCyc_GH9J_1312_MONOMER

61. MNXR37393_i, EC 2.1.1.98
   H(+) + S-adenosyl-L-homocysteine + 2-[3-carboxy-3-(methylammonio)propyl]-L-histidine in eEF-2 ⇌ S-adenosyl-L-methionine + 2-(3-carboxy-3-aminopropyl)-L-histidine in eEF-2  (intracellular)
   Genes: MetaCyc_GH9J_1312_MONOMER

62. MNXR49457_i
   H(+) + 5'-S-methyl-5'-thioadenosine + 2-(3-carboxy-3-aminopropyl)-L-histidine in eEF-2 ⇌ S-adenosyl-L-methionine + an L-histidine in eEF-2  (intracellular)

63. MNXR21425_i, EC 2.1.1.98
   H(+) + diphthine in eEF-2 + S-adenosyl-L-homocysteine ⇌ S-adenosyl-L-methionine + 2-[3-carboxy-3-(dimethylammonio)propyl]-L-histidine in eEF-2  (intracellular)
   Genes: MetaCyc_GH9J_1312_MONOMER

64. MNXR57577_i, EC 4.1.99.17
   3 H(+) + 5'-deoxyadenosine + formate + L-methionine zwitterion + 4-amino-2-methyl-5-phosphonatomethylpyrimidine(2-) + carbon monoxide ⇌ S-adenosyl-L-methionine + 5-amino-1-(5-phosphonato-D-ribosyl)imidazol-3-ium  (intracellular)

65. MNXR49698_i, EC 2.1.1.-
   S-adenosyl-L-homocysteine + a methylated methyl acceptor ⇌ S-adenosyl-L-methionine + a demethylated methyl acceptor  (intracellular)

66. MNXR19361_i, EC 2.1.1.77
   H(+) + S-adenosyl-L-homocysteine + a protein L-β-isoaspartate α-methyl ester ⇌ S-adenosyl-L-methionine + a [protein]-L-β-isoaspartate  (intracellular)
   Genes: MetaCyc_GH9J_431_MONOMER

67. MNXR36765_i, EC 2.1.1.131
   2 H(+) + precorrin-4(8-) + S-adenosyl-L-homocysteine ⇌ S-adenosyl-L-methionine + precorrin-3B  (intracellular)
   Genes: MetaCyc_GH9J_396_MONOMER

68. MNXR37816_i, EC 2.1.1.131
   H(+) + S-adenosyl-L-methionine + cobalt-precorrin-3 ⇌ S-adenosyl-L-homocysteine + cobalt-precorrin-4  (intracellular)
   Genes: MetaCyc_GH9J_396_MONOMER

69. MNXR4115_i, EC 2.1.1.130
   H(+) + precorrin-3A(7-) + S-adenosyl-L-homocysteine ⇌ S-adenosyl-L-methionine + precorrin-2(7-)  (intracellular)
   Genes: MetaCyc_GH9J_393_MONOMER

70. MNXR63613_i, EC 4.99.1.3
   4 H(+) + cobalt-precorrin-2 ⇌ precorrin-2(7-) + Co(2+)  (intracellular)
   Genes: MetaCyc_GH9J_816_MONOMER

71. MNXR5286_i, EC 2.1.1.107
   H(+) + 2 S-adenosyl-L-homocysteine + precorrin-2(7-) ⇌ 2 S-adenosyl-L-methionine + uroporphyrinogen III(8-)  (intracellular)
   Genes: MetaCyc_GH9J_900_MONOMER or MetaCyc_GH9J_2156_MONOMER

72. R02961, EC 2.1.1.72
   H(+) + DNA-6-Methyl-Amino-Purines + S-adenosyl-L-homocysteine ⇌ DNA-Adenines + S-adenosyl-L-methionine  (intracellular)
   Genes: MetaCyc_GH9J_1941_MONOMER

73. MNXR61481_i, EC 2.1.1.113
   H(+) + S-adenosyl-L-homocysteine + a DNA-N4-methylcytosine ⇌ DNA-Cytosines + S-adenosyl-L-methionine  (intracellular)
   Genes: MetaCyc_GH9J_1941_MONOMER

74. MNXR32575_i, EC 4.2.1.75
   H2O + uroporphyrinogen III(8-) ⇌ hydroxymethylbilane  (intracellular)

75. MNXR37222_i, EC 2.5.1.61
   4 H(+) + H2O + 4 porphobilinogen(1-) ⇌ 4 H(+) + 4 NH4(+) + hydroxymethylbilane  (intracellular)
   Genes: MetaCyc_GH9J_768_MONOMER

76. MNXR37090_i, EC 6.3.1.14
   ADP + phosphate + diphthamide in eEF-2 ⇌ diphthine in eEF-2 + NH4(+) + ATP  (intracellular)

77. MNXR63068_i
   H(+) + 2 H2O + (Z)-phenylacetaldoxime ⇌ NH4(+) + hydrogen peroxide + phenylacetaldehyde  (intracellular)

78. MNXR23555_i
   H(+) + H2O + dioxygen + L-phenylalanine ⇌ CO(2) + NH4(+) + hydrogen peroxide + phenylacetaldehyde  (intracellular)

79. MNXR63219_i
   H(+) + a 2(R)-hydroperoxy fatty acid ⇌ CO(2) + H2O + fatty aldehyde  (intracellular)

80. MNXR64144_i, EC 1.2.1.-
   H2O + fatty aldehyde + NAD(+) ⇌ 2 H(+) + NADH(2-) + a 2,3,4-saturated fatty acid  (intracellular)
   Genes: MetaCyc_GH9J_1669_MONOMER

81. MNXR61858_i, EC 6.2.1.3
   diphosphate(3-) + AMP + a 2,3,4-saturated fatty acyl CoA ⇌ CoA + ATP + a 2,3,4-saturated fatty acid  (intracellular)
   Genes: MetaCyc_GH9J_1038_MONOMER or MetaCyc_GH9J_1067_MONOMER or MetaCyc_GH9J_1092_MONOMER or MetaCyc_GH9J_1103_MONOMER or MetaCyc_GH9J_1107_MONOMER or MetaCyc_GH9J_1748_MONOMER or MetaCyc_GH9J_2167_MONOMER or MetaCyc_GH9J_2181_MONOMER or MetaCyc_GH9J_1933_MONOMER

82. MNXR22349_i
   NADH(2-) + H2O ⇌ (6R)-6beta-hydroxy-1,4,5,6-tetrahydronicotinamide adenine dinucleotide  (intracellular)

83. MNXR22348_i
   NADH(2-) + H2O ⇌ (6S)-6beta-hydroxy-1,4,5,6-tetrahydronicotinamide adenine dinucleotide  (intracellular)

84. MNXR3068_i, EC 1.1.1.286, 1.1.1.41
   D-threo-isocitrate(3-) + NAD(+) ⇌ NADH(2-) + CO(2) + 2-oxoglutarate  (intracellular)
   Genes: MetaCyc_GH9J_2332_MONOMER

85. MNXR61625_i
   CoA + 2-oxoglutarate + NAD(+) ⇌ NADH(2-) + CO(2) + succinyl-CoA  (intracellular)

86. MNXR63636_i, EC 1.2.1.76
   H(+) + NADPH + succinyl-CoA ⇌ CoA + 4-oxobutanoate + NADP(+)  (intracellular)

87. reduced-riboflavin:NADP+ oxidoreductase, EC 1.5.1.30, 1.5.1.41
   2 H(+) + riboflavin + NADPH ⇌ H(+) + reduced riboflavin + NADP(+)  (intracellular)
   Genes: MetaCyc_GH9J_1232_MONOMER

88. MNXR5632_i, EC 1.1.1.-, 1.1.1.42
   H(+) + oxalatosuccinate(3-) + NADPH ⇌ D-threo-isocitrate(3-) + NADP(+)  (intracellular)

89. MNXR3074_i, EC 4.1.3.1
   D-threo-isocitrate(3-) ⇌ succinate(2-) + glyoxylate  (intracellular)
   Genes: MetaCyc_GH9J_2147_MONOMER

90. R02508, EC 2.5.1.48
   H(+) + succinate(2-) + cystathionine ⇌ L-cysteine zwitterion + O-succinyl-L-homoserinate(1-)  (intracellular)
   Genes: SACI_RS04640 [Saci_0971]

91. MNXR21031_i
   (5-hydroxyindol-3-yl)acetaldehyde + L-cysteine zwitterion ⇌ 5-hydroxyindole thiazolidine carboxylate + H2O  (intracellular)

92. MNXR64188_i, EC 6.2.1.4
   H(+) + CoA + succinate(2-) + GTP ⇌ GDP(2-) + phosphate + succinyl-CoA  (intracellular)
   Genes: MetaCyc_GH9J_1243_MONOMER

93. MNXR64187_i, EC 6.2.1.5
   ADP + phosphate + succinyl-CoA ⇌ CoA + succinate(2-) + ATP  (intracellular)
   Genes: MetaCyc_GH9J_1242_MONOMER

94. MNXR52112_i, EC 1.3.5.4
   succinate(2-) + a menaquinone ⇌ a menaquinol + fumarate(2-)  (intracellular)

95. MNXR52452_i, EC 1.1.5.4
   a menaquinol + oxaloacetate ⇌ a menaquinone + (S)-malate  (intracellular)

96. MNXR37177_i, EC 1.1.5.4
   a quinone + (S)-malate ⇌ a quinol + oxaloacetate  (intracellular)
   Genes: MetaCyc_GH9J_244_MONOMER

97. MNXR62608_i, EC 4.1.1.32
   CO(2) + phosphoenolpyruvate + IDP ⇌ ITP(3-) + oxaloacetate  (intracellular)
   Genes: MetaCyc_GH9J_59_MONOMER or MetaCyc_GH9J_1081_MONOMER

98. MNXR61478_i, EC 2.3.3.5
   H2O + oxaloacetate + propanoyl-CoA ⇌ H(+) + CoA + (2S,3S)-2-methylcitrate(3-)  (intracellular)
   Genes: MetaCyc_GH9J_241_MONOMER

99. MNXR33677_i, EC 4.2.1.79
   (Z)-but-2-ene-1,2,3-tricarboxylate + H2O ⇌ (2S,3S)-2-methylcitrate(3-)  (intracellular)
   Genes: MetaCyc_GH9J_243_MONOMER

100. MNXR63288_i, EC 1.2.1.5
   2 H(+) + NADPH + (S)-malate ⇌ D,L-malic semialdehyde + H2O + NADP(+)  (intracellular)
   Genes: MetaCyc_GH9J_1826_MONOMER

101. Alditol:NADP+ 1-oxidoreductase, EC 1.1.1.21
   H(+) + NADPH + an aldose ⇌ NADP(+) + polyol  (intracellular)
   Genes: MetaCyc_GH9J_2210_MONOMER

102. MNXR2525_i, EC 1.1.1.21
   H(+) + beta-D-galactose + NADPH ⇌ galactitol + NADP(+)  (intracellular)
   Genes: MetaCyc_GH9J_2210_MONOMER

103. MNXR61944_i, EC 2.3.1.86
   H(+) + NADH(2-) + acetyl-CoA(4-) + NADPH + malonyl-CoA ⇌ CoA + CO(2) + acyl-CoA + NADP(+) + NAD(+)  (intracellular)
   Genes: MetaCyc_GH9J_2107_MONOMER

104. MNXR22988_i, EC 6.2.1.3
   diphosphate(3-) + AMP + acyl-CoA ⇌ CoA + ATP + oleate  (intracellular)
   Genes: MetaCyc_GH9J_1067_MONOMER or MetaCyc_GH9J_1103_MONOMER or MetaCyc_GH9J_1933_MONOMER

105. MNXR2010_i, EC 6.2.1.3
   diphosphate(3-) + AMP + oleoyl-CoA(4-) ⇌ CoA + ATP + oleate  (intracellular)
   Genes: MetaCyc_GH9J_1067_MONOMER or MetaCyc_GH9J_1103_MONOMER or MetaCyc_GH9J_1933_MONOMER

106. MNXR22038_i
   H(+) + a reduced hydrogenase 3 + CO(2) ⇌ an oxidized hydrogenase 3 + formate  (intracellular)
   Genes: MetaCyc_GH9J_316_MONOMER

107. MNXR62576_i
   2 H(+) + a reduced hydrogenase 3 ⇌ an oxidized hydrogenase 3 + H2  (intracellular)

108. glycinamide ribonucleotide transformylase, EC 2.1.2.-
   H(+) + N(2)-formyl-N(1)-(5-phospho-D-ribosyl)glycinamide(2-) + ADP + phosphate ⇌ ATP + formate + N(1)-(5-phospho-D-ribosyl)glycinamide(1-)  (intracellular)
   Genes: MetaCyc_GH9J_213_MONOMER

109. GTP 7,8-8,9-dihydrolase, EC 3.5.4.16
   H2O + GTP ⇌ H(+) + formate + 7,8-dihydroneopterin 3'-triphosphate(4-)  (intracellular)
   Genes: MetaCyc_GH9J_1456_MONOMER

110. MNXR63378_i
   NADH(2-) + CO(2) + 2-oxobutanoate ⇌ β-methyl-D-malate + NAD(+)  (intracellular)

111. MNXR22908_i, EC 1.1.1.1
   H(+) + NADH(2-) + 2-methylbutanal ⇌ 2-methylbutan-1-ol + NAD(+)  (intracellular)
   Genes: MetaCyc_GH9J_549_MONOMER or MetaCyc_GH9J_897_MONOMER or MetaCyc_GH9J_1096_MONOMER or MetaCyc_GH9J_1371_MONOMER or MetaCyc_GH9J_1660_MONOMER or MetaCyc_GH9J_2017_MONOMER or MetaCyc_GH9J_2085_MONOMER or MetaCyc_GH9J_2104_MONOMER or MetaCyc_GH9J_2161_MONOMER or MetaCyc_GH9J_2180_MONOMER

112. MNXR21032_i, EC 1.1.1.1
   H(+) + NADH(2-) + (5-hydroxyindol-3-yl)acetaldehyde ⇌ NAD(+) + 5-hydroxytryptophol  (intracellular)
   Genes: MetaCyc_GH9J_549_MONOMER or MetaCyc_GH9J_897_MONOMER or MetaCyc_GH9J_1096_MONOMER or MetaCyc_GH9J_1371_MONOMER or MetaCyc_GH9J_1660_MONOMER or MetaCyc_GH9J_2017_MONOMER or MetaCyc_GH9J_2085_MONOMER or MetaCyc_GH9J_2104_MONOMER or MetaCyc_GH9J_2161_MONOMER or MetaCyc_GH9J_2180_MONOMER

113. MNXR22890_i, EC 1.1.1.1
   H(+) + NADH(2-) + isobutyraldehyde ⇌ isobutanol + NAD(+)  (intracellular)
   Genes: MetaCyc_GH9J_549_MONOMER or MetaCyc_GH9J_897_MONOMER or MetaCyc_GH9J_1096_MONOMER or MetaCyc_GH9J_1371_MONOMER or MetaCyc_GH9J_1660_MONOMER or MetaCyc_GH9J_2017_MONOMER or MetaCyc_GH9J_2085_MONOMER or MetaCyc_GH9J_2104_MONOMER or MetaCyc_GH9J_2161_MONOMER or MetaCyc_GH9J_2180_MONOMER

114. MNXR22689_i, EC 1.1.1.1
   H(+) + NADH(2-) + 3-indoleglycolaldehyde ⇌ NAD(+) + indole-3-glycol  (intracellular)
   Genes: MetaCyc_GH9J_549_MONOMER or MetaCyc_GH9J_897_MONOMER or MetaCyc_GH9J_1096_MONOMER or MetaCyc_GH9J_1371_MONOMER or MetaCyc_GH9J_1660_MONOMER or MetaCyc_GH9J_2017_MONOMER or MetaCyc_GH9J_2085_MONOMER or MetaCyc_GH9J_2104_MONOMER or MetaCyc_GH9J_2161_MONOMER or MetaCyc_GH9J_2180_MONOMER

115. 3-Methylbutanol:NAD(P) oxidoreductase, EC 1.1.1.1, 1.1.1.265
   H(+) + NADH(2-) + 3-methylbutanal ⇌ isoamylol + NAD(+)  (intracellular)
   Genes: MetaCyc_GH9J_549_MONOMER or MetaCyc_GH9J_897_MONOMER or MetaCyc_GH9J_1096_MONOMER or MetaCyc_GH9J_1371_MONOMER or MetaCyc_GH9J_1660_MONOMER or MetaCyc_GH9J_2017_MONOMER or MetaCyc_GH9J_2085_MONOMER or MetaCyc_GH9J_2104_MONOMER or MetaCyc_GH9J_2161_MONOMER or MetaCyc_GH9J_2180_MONOMER

116. RXN66-478
   phytol + NAD(+) ⇌ phytenal: C20H38O + NADH(2-) + H(+)  (intracellular)

117. Secondary_alcohol:NAD+ oxidoreductase, EC 1.1.1.1, 1.1.1.-
   H(+) + NADH(2-) + ketone ⇌ a secondary alcohol + NAD(+)  (intracellular)
   Genes: MetaCyc_GH9J_549_MONOMER or MetaCyc_GH9J_897_MONOMER or MetaCyc_GH9J_1096_MONOMER or MetaCyc_GH9J_1371_MONOMER or MetaCyc_GH9J_1660_MONOMER or MetaCyc_GH9J_2017_MONOMER or MetaCyc_GH9J_2085_MONOMER or MetaCyc_GH9J_2104_MONOMER or MetaCyc_GH9J_2161_MONOMER or MetaCyc_GH9J_2180_MONOMER

118. MNXR22914_i, EC 1.1.1.1
   H(+) + NADH(2-) + 3-methylthiopropanal ⇌ 3-methylthiopropanol + NAD(+)  (intracellular)
   Genes: MetaCyc_GH9J_549_MONOMER or MetaCyc_GH9J_897_MONOMER or MetaCyc_GH9J_1096_MONOMER or MetaCyc_GH9J_1371_MONOMER or MetaCyc_GH9J_1660_MONOMER or MetaCyc_GH9J_2017_MONOMER or MetaCyc_GH9J_2085_MONOMER or MetaCyc_GH9J_2104_MONOMER or MetaCyc_GH9J_2161_MONOMER or MetaCyc_GH9J_2180_MONOMER

119. MNXR21100_i, EC 1.1.1.1
   H(+) + NADH(2-) + 3-methoxy-4-hydroxyphenylglycolaldehyde ⇌ 3-methoxy-4-hydroxyphenylglycol + NAD(+)  (intracellular)
   Genes: MetaCyc_GH9J_549_MONOMER or MetaCyc_GH9J_897_MONOMER or MetaCyc_GH9J_1096_MONOMER or MetaCyc_GH9J_1371_MONOMER or MetaCyc_GH9J_1660_MONOMER or MetaCyc_GH9J_2017_MONOMER or MetaCyc_GH9J_2085_MONOMER or MetaCyc_GH9J_2104_MONOMER or MetaCyc_GH9J_2161_MONOMER or MetaCyc_GH9J_2180_MONOMER

120. MNXR22320_i, EC 1.1.1.35
   H(+) + NADH(2-) + 3,24-dioxocholest-4-en-26-oyl-CoA ⇌ NAD(+) + 24-hydroxy-3-oxocholest-4-en-26-oyl-CoA  (intracellular)
   Genes: MetaCyc_GH9J_1090_MONOMER or MetaCyc_GH9J_1594_MONOMER or MetaCyc_GH9J_2164_MONOMER

121. MNXR61444_i, EC 1.1.1.211, 1.1.1.35
   H(+) + NADH(2-) + 3-oxo-fatty acyl-CoA(4-) ⇌ a (3S)-3-hydroxyacyl-CoA + NAD(+)  (intracellular)
   Genes: MetaCyc_GH9J_1090_MONOMER or MetaCyc_GH9J_1594_MONOMER or MetaCyc_GH9J_2164_MONOMER

122. MNXR20333_i, EC 4.2.1.17, 4.2.1.74
   H2O + a trans-2-enoyl-CoA ⇌ a (3S)-3-hydroxyacyl-CoA  (intracellular)
   Genes: MetaCyc_GH9J_2023_MONOMER or MetaCyc_GH9J_2242_MONOMER or MetaCyc_GH9J_2241_MONOMER

123. MNXR22345_i, EC 1.1.1.35
   H(+) + NADH(2-) + 3-[(3aS,4S,5R,7aS)-5-hydroxy-7a-methyl-1-oxo-octahydro-1H-inden-4-yl]-3-oxopropanoyl-CoA ⇌ NAD(+) + 3-[(3aS,4S,5R,7aS)-5-hydroxy-7a-methyl-1-oxo-octahydro-1H-inden-4-yl]-3-hydroxypropanoyl-CoA  (intracellular)
   Genes: MetaCyc_GH9J_1090_MONOMER or MetaCyc_GH9J_1594_MONOMER or MetaCyc_GH9J_2164_MONOMER

124. MNXR62610_i, EC 1.1.1.35
   H(+) + NADH(2-) + 3-oxodecanoyl-CoA ⇌ (S)-3-hydroxydecanoyl-CoA + NAD(+)  (intracellular)
   Genes: MetaCyc_GH9J_1090_MONOMER or MetaCyc_GH9J_1594_MONOMER

125. MNXR62629_i, EC 1.1.1.35
   H(+) + NADH(2-) + 3-oxohexanoyl-CoA ⇌ (S)-3-hydroxyhexanoyl-CoA + NAD(+)  (intracellular)
   Genes: MetaCyc_GH9J_1090_MONOMER or MetaCyc_GH9J_1594_MONOMER

126. MNXR21331_i, EC 1.1.1.35
   H(+) + NADH(2-) + 4-hydroxybenzoyl-acetyl-CoA ⇌ 3-(4-hydroxyphenyl)-3-hydroxy-propionyl-CoA + NAD(+)  (intracellular)
   Genes: MetaCyc_GH9J_1090_MONOMER or MetaCyc_GH9J_1594_MONOMER or MetaCyc_GH9J_2164_MONOMER

127. MNXR21330_i, EC 4.2.1.17
   H2O + 4-coumaroyl-CoA ⇌ 3-(4-hydroxyphenyl)-3-hydroxy-propionyl-CoA  (intracellular)
   Genes: MetaCyc_GH9J_2023_MONOMER or MetaCyc_GH9J_2242_MONOMER or MetaCyc_GH9J_2241_MONOMER

128. MNXR62429_i, EC 1.1.1.35
   H(+) + NADH(2-) + acetoacetyl-CoA ⇌ (S)-3-hydroxybutanoyl-CoA(4-) + NAD(+)  (intracellular)

129. MNXR61626_i, EC 1.1.1.157
   H(+) + NADPH + acetoacetyl-CoA ⇌ (S)-3-hydroxybutanoyl-CoA(4-) + NADP(+)  (intracellular)
   Genes: MetaCyc_GH9J_1090_MONOMER or MetaCyc_GH9J_1594_MONOMER or MetaCyc_GH9J_1062_MONOMER

130. MNXR655_i, EC 1.2.1.5
   H2O + NADP(+) + indole-3-acetaldehyde ⇌ 2 H(+) + indole-3-acetate + NADPH  (intracellular)
   Genes: MetaCyc_GH9J_1826_MONOMER

131. MNXR62989_i, EC 1.1.1.100
   H(+) + NADPH + 3-oxo-docosapentaenoyl-CoA ⇌ NADP(+) + 3-hydroxy-docosapentaenoyl-CoA  (intracellular)
   Genes: MetaCyc_GH9J_198_MONOMER or MetaCyc_GH9J_236_MONOMER or MetaCyc_GH9J_1085_MONOMER or MetaCyc_GH9J_1761_MONOMER

132. Hg:NADP+ oxidoreductase, EC 1.16.1.1
   H(+) + mercury(0) + NADP(+) ⇌ Hg(2+) + NADPH  (intracellular)
   Genes: MetaCyc_GH9J_1677_MONOMER

133. MNXR63651_i, EC 1.2.1.75
   H(+) + NADPH + malonyl-CoA ⇌ CoA + 3-oxopropanoate + NADP(+)  (intracellular)

134. MNXR3146_i, EC 1.1.1.86
   H(+) + (S)-2-hydroxy-2-ethyl-3-oxobutanoate + NADPH ⇌ (2R,3R)-2,3-dihydroxy-3-methylpentanoate + NADP(+)  (intracellular)
   Genes: MetaCyc_GH9J_1531_MONOMER

135. 2-dehydro-D-gluconate:NADP+ 2-oxidoreductase, EC 1.1.1.274
   H(+) + NADPH + 2,5-didehydro-D-gluconate ⇌ NADP(+) + 2-dehydro-D-gluconate  (intracellular)
   Genes: MetaCyc_GH9J_135_MONOMER

136. MNXR13501_i, EC 1.1.1.-, 1.1.1.1, 1.1.1.90
   H(+) + phenylacetaldehyde + NADPH ⇌ 2-phenylethanol + NADP(+)  (intracellular)

137. MNXR62516_i, EC 1.2.1.-
   H(+) + H(+) + apo-4'-lycopenoate + NADPH ⇌ apo-4'-lycopenal + H2O + NADP(+)  (intracellular)
   Genes: MetaCyc_GH9J_165_MONOMER or MetaCyc_GH9J_1080_MONOMER or MetaCyc_GH9J_1707_MONOMER or MetaCyc_GH9J_1905_MONOMER

138. RXN-14023
   glycolaldehyde + H(+) + NADPH ⇌ ethylene glycol + NADP(+)  (intracellular)
   Genes: MetaCyc_GH9J_165_MONOMER or MetaCyc_GH9J_1080_MONOMER or MetaCyc_GH9J_1707_MONOMER or MetaCyc_GH9J_1905_MONOMER

139. MNXR63284_i, EC 1.1.1.36
   H(+) + NADPH + acetoacetyl-CoA ⇌ (R)-3-hydroxybutanoyl-CoA(4-) + NADP(+)  (intracellular)
   Genes: MetaCyc_GH9J_1090_MONOMER or MetaCyc_GH9J_1594_MONOMER

140. MNXR23869_i, EC 1.3.1.39
   H(+) + NADPH + a trans oct-2-enoyl-[acp] ⇌ NADP(+) + an octanoyl-[acp]  (intracellular)
   Genes: MetaCyc_GH9J_2107_MONOMER

141. MNXR63794_i, EC 2.3.1.41
   H(+) + an octanoyl-[acp] + malonyl-CoA ⇌ CoA + CO(2) + a 3-oxo-decanoyl-[acp]  (intracellular)
   Genes: MetaCyc_GH9J_2107_MONOMER

142. MNXR23871_i, EC 1.1.1.100
   H(+) + NADPH + a 3-oxo-decanoyl-[acp] ⇌ NADP(+) + an (R)-3-hydroxydecanoyl-[acp]  (intracellular)

143. MNXR20342_i, EC 4.2.1.59
   H2O + a trans-Δ2-decenoyl-[acp] ⇌ an (R)-3-hydroxydecanoyl-[acp]  (intracellular)

144. MNXR19616_i, EC 1.1.1.100
   H(+) + NADPH + a 3-oxoacyl-[acp] ⇌ NADP(+) + a (3R)-3-hydroxyacyl-[acyl-carrier protein]  (intracellular)
   Genes: MetaCyc_GH9J_198_MONOMER or MetaCyc_GH9J_236_MONOMER or MetaCyc_GH9J_1085_MONOMER or MetaCyc_GH9J_1761_MONOMER or MetaCyc_GH9J_2107_MONOMER